Cardiolipin Biosynthesis CL(a-13:0/i-14:0/i-18:0/a-21:0)[rac] (SMP0389551)

Organism: Homo sapiens
Category: Metabolite Pathway / Metabolic

Description:
Cardiolipin (CL) is an important component of the inner mitochondrial membrane where it constitutes about 20% of the total lipid composition. It is essential for the optimal function of numerous enzymes that are involved in mitochondrial energy metabolism (Wikipedia). Cardiolipin biosynthesis occurs mainly in the mitochondria, but there also exists an alternative synthesis route for CDP-diacylglycerol that takes place in the endoplasmic reticulum. This second route may supplement this pathway. All membrane-localized enzymes are coloured dark green in the image. First, dihydroxyacetone phosphate (or glycerone phosphate) from glycolysis is used by the cytosolic enzyme glycerol-3-phosphate dehydrogenase [NAD(+)] to synthesize sn-glycerol 3-phosphate. Second, the mitochondrial outer membrane enzyme glycerol-3-phosphate acyltransferase esterifies an acyl-group to the sn-1 position of sn-glycerol 3-phosphate to form 1-acyl-sn-glycerol 3-phosphate (lysophosphatidic acid or LPA). Third, the enzyme 1-acyl-sn-glycerol-3-phosphate acyltransferase converts LPA into phosphatidic acid (PA or 1,2-diacyl-sn-glycerol 3-phosphate) by esterifying an acyl-group to the sn-2 position of the glycerol backbone. PA is then transferred to the inner mitochondrial membrane to continue cardiolipin synthesis. Fourth, magnesium-dependent phosphatidate cytidylyltransferase catalyzes the conversion of PA into CDP-diacylglycerol. Fifth, CDP-diacylglycerol--glycerol-3-phosphate 3-phosphatidyltransferase synthesizes phosphatidylglycerophosphate (PGP). Sixth, phosphatidylglycerophosphatase and protein-tyrosine phosphatase dephosphorylates PGP to form phosphatidylglycerol (PG). Last, cardiolipin synthase catalyzes the synthesis of cardiolipin by transferring a phosphatidyl group from a second CDP-diacylglycerol to PG. It requires a divalent metal cation cofactor.

Reactions among these elements:
1. Dihydroxyacetone phosphate + NADH => Glycerol 3-phosphate + NAD; catalyst: Glycerol-3-phosphate dehydrogenase [NAD(+)], cytoplasmic (GPD1)
2. Anteisotridecanoyl-CoA + Glycerol 3-phosphate => Coenzyme A + LysoPA(a-13:0/0:0); catalyst: Glycerol-3-phosphate acyltransferase (GPAM)
3. LysoPA(a-13:0/0:0) + Isotetradecanoyl-CoA => PA(a-13:0/i-14:0) + Coenzyme A; catalyst: 1-Acyl-sn-glycerol-3-phosphate acyltransferase epsilon (AGPAT5)
4. Cytidine triphosphate + PA(a-13:0/i-14:0) => Pyrophosphate + CDP-DG(a-13:0/i-14:0); catalyst: Phosphatidate cytidylyltransferase 2 (CDS2)
5. CDP-DG(a-13:0/i-14:0) + Glycerol 3-phosphate => PGP(a-13:0/i-14:0) + Cytidine monophosphate; catalyst: CDP-diacylglycerol--glycerol-3-phosphate 3-phosphatidyltransferase, mitochondrial (PGS1)

Proteins:
Glycerol-3-phosphate dehydrogenase [NAD(+)], cytoplasmic (GPD1, P21695); 1-Acyl-sn-glycerol-3-phosphate acyltransferase epsilon (AGPAT5, Q9NUQ2); Phosphatidate cytidylyltransferase 2 (CDS2, O95674); CDP-diacylglycerol--glycerol-3-phosphate 3-phosphatidyltransferase, mitochondrial (PGS1, Q32NB8); Phosphatidylglycerophosphatase and protein-tyrosine phosphatase 1 (PTPMT1, Q8WUK0); Cardiolipin synthase (CRLS1, Q9UJA2); Glycerol-3-phosphate acyltransferase

Genes in the diagram:
GPAM

Metabolites:
Anteisotridecanoyl-CoA; CDP-DG(a-13:0/i-14:0); CDP-DG(i-18:0/a-21:0); Coenzyme A; Cytidine monophosphate; Cytidine triphosphate; Dihydroxyacetone phosphate; Glycerol 3-phosphate; Hydrogen Ion; Isotetradecanoyl-CoA; LysoPA(a-13:0/0:0); NAD; NADH; PA(a-13:0/i-14:0); PG(16:0/16:0); PGP(a-13:0/i-14:0); Phosphate; Pyrophosphate; Water

References:
PMID 16678169, PMID 21173190, PMID 22409430, PMID 16460752, PMID 24549054, PMID 7772607, PMID 14702039, PMID 17974005